Reactions with no subsystem in Vibrio natriegens
Subsystem of Vibrio natriegens (jmcamza/biotech-strains-gems), a genome-scale metabolic model of Vibrio natriegens. It holds 19 reactions and 19 genes.

reaction | equation | compartment | EC | gene rule | PMID
Alcohol dehydrogenase (propanol) | NAD+ + 1-Propanol <=> H+ + NADH + Propanal | cytosol | 1.1.1.202 | WP_065303713.1 | -
3 hydroxyacyl CoA dehydratase  3 hydroxydodecanoyl CoA | (S)-3-Hydroxydodecanoyl-CoA <=> H2O + Trans Dodec 2 enoyl CoA | cytosol | - | WP_065303704.1 | -
NAD(P)H-flavin oxidoreductase | Reduced FMN + NADP+ => FMN + H+ + NADPH | cytosol | 1.5.1.39 | WP_014233684.1 | -
Flavodoxin reductase (NADPH) | H+ + NADPH + Flavodoxin (oxidized) - obsolete => NADP+ + Flavodoxin (reduced) - obsolete | cytosol | 1.19.1.1, 1.19.1. | (WP_014231139.1 and WP_065303978.1) or (WP_065301973.1 and WP_065303978.1) | -
Glutaredoxin reductase | Glutaredoxin (oxidized) + 2 Reduced glutathione => Glutaredoxin (reduced) + Oxidized glutathione | cytosol | 1.8.4.2 | WP_014232550.1 or WP_020335311.1 or WP_065302225.1 or WP_065302373.1 | -
HOPNTAL3 | 4-Hydroxy-2-oxopentanoate => Acetaldehyde + Pyruvate | cytosol | 4.1.3.39 | WP_065302544.1 | -
Acetohydroxy acid isomeroreductase | (S)-2-Acetolactate + H+ + NADPH => (R)-2,3-Dihydroxy-3-methylbutanoate + NADP+ | cytosol | 1.1.1.86 | WP_014230444.1 | -
3-ketoacyl-CoA thiolase | 3-Oxohexanoyl-CoA + CoA => Acetyl-CoA + Butanoyl-CoA | cytosol | 2.3.1.9 | WP_014232629.1 or WP_020333587.1 or WP_065303460.1 | -
Hydroxymethylglutaryl CoA synthase (ir) | Acetoacetyl-CoA + Acetyl-CoA + H2O => CoA + H+ + Hydroxymethylglutaryl CoA C27H39N7O20P3S | cytosol | 2.3.3.10 | - | -
3-ketoacyl-CoA thiolase | 3-Oxooctanoyl-CoA + CoA => Acetyl-CoA + Hexanoyl-CoA (n-C6:0CoA) | cytosol | 2.3.1.9 | WP_014232629.1 or WP_020333587.1 | -
3-ketoacyl-CoA thiolase | 3-Oxodecanoyl-CoA + CoA => Acetyl-CoA + Octanoyl-CoA (n-C8:0CoA) | cytosol | 2.3.1.9 | WP_014232629.1 or WP_020333587.1 | -
3-ketoacyl-CoA thiolase | 3-Oxododecanoyl-CoA + CoA => Acetyl-CoA + Decanoyl-CoA (n-C10:0CoA) | cytosol | 2.3.1.9 | WP_014232629.1 or WP_020333587.1 | -
3-ketoacyl-CoA thiolase | 3-Oxotetradecanoyl-CoA + CoA => Acetyl-CoA + Dodecanoyl-CoA (n-C12:0CoA) | cytosol | 2.3.1.9 | WP_014232629.1 or WP_020333587.1 | -
3-ketoacyl-CoA thiolase | 3-Oxohexadecanoyl-CoA + CoA => Acetyl-CoA + Tetradecanoyl-CoA (n-C14:0CoA) | cytosol | 2.3.1.9 | WP_014232629.1 or WP_020333587.1 | -
Sulfite reductase (ferredoxin dependent) | 8 H+ + Sulfite + 3 Ferredoxin (reduced form 4:2) => 3 H2O + Hydrogen sulfide + 3 Ferredoxin (oxidized form 4:2) | cytosol | - | WP_065303671.1 and WP_081281062.1 | -
Cysteine lyase (nadph) | L-Cysteine + H+ + NADPH => L-Alanine + Hydrogen sulfide + NADP+ | cytosol | - | WP_065303969.1 | -
Biomass reaction | 0.000223 10-Formyltetrahydrofolate [cytosol] + 0.513689 L-Alanine [cytosol] + 0.000223 S-Adenosyl-L-methionine [cytosol] + 0.295792 L-Arginine [cytosol] + 0.241055 L-Asparagine [cytosol] + 0.241055 L-Aspartate [cytosol] + 54.1248 ATP [cytosol] + 0.005205 Calcium [cytosol] + 0.005205 Chloride [cytosol] + 0.000576 CoA [cytosol] + 0.0001 Co2+ [cytosol] + 0.133508 CTP [cytosol] + 0.000709 Cu2+ [cytosol] + 0.09158 L-Cysteine [cytosol] + 0.026166 DATP [cytosol] + 0.027017 DCTP [cytosol] + 0.027017 DGTP [cytosol] + 0.026166 DTTP [cytosol] + 0.000223 FAD [cytosol] + 0.006715 Fe2+ [cytosol] + 0.007808 Fe3+ [cytosol] + 0.26316 L-Glutamine [cytosol] + 0.26316 L-Glutamate [cytosol] + 0.612638 Glycine [cytosol] + 0.215096 GTP [cytosol] + 48.6015 H2O [cytosol] + 0.094738 L-Histidine [cytosol] + 0.290529 L-Isoleucine [cytosol] + 0.195193 Potassium [cytosol] + 0.019456 KDO(2)-lipid IV(A) [periplasm] + 0.450531 L-Leucine [cytosol] + 0.343161 L-Lysine [cytosol] + 0.153686 L-Methionine [cytosol] + 0.008675 Magnesium [cytosol] + 0.000223 5,10-Methylenetetrahydrofolate [cytosol] + 0.000691 Mn2+ [cytosol] + 0.0001 Menaquinol 8 [cytosol] + 0.013894 Two disacharide linked murein units, pentapeptide crosslinked tetrapeptide (A2pm->D-ala) (middle of chain) [periplasm] + 0.001831 NAD+ [cytosol] + 0.000447 NADP+ [cytosol] + 0.017868 Phosphatidylethanolamine (dihexadecanoyl, n-C16:0) [cytosol] + 0.045946 Phosphatidylethanolamine (dihexadecanoyl, n-C16:0) [periplasm] + 0.054154 Phosphatidylethanolamine (dihexadec-9enoyl, n-C16:1) [cytosol] + 0.02106 Phosphatidylethanolamine (dihexadec-9enoyl, n-C16:1) [periplasm] + 0.185265 L-Phenylalanine [cytosol] + 0.000223 Protoheme [cytosol] + 0.221055 L-Proline [cytosol] + 0.000223 Pyridoxal 5'-phosphate [cytosol] + 0.000223 Riboflavin [cytosol] + 0.215792 L-Serine [cytosol] + 0.000223 Siroheme [cytosol] + 0.004338 Sulfate [cytosol] + 0.000223 5,6,7,8-Tetrahydrofolate [cytosol] + 0.000223 Thiamine diphosphate [cytosol] + 0.253687 L-Threonine [cytosol] + 0.056843 L-Tryptophan [cytosol] + 0.137896 L-Tyrosine [cytosol] + 0.144104 UTP [cytosol] + 0.423162 L-Valine [cytosol] + 0.000341 Zinc [cytosol] => 53.95 ADP [cytosol] + 53.95 H+ [cytosol] + 53.9457 Phosphate [cytosol] + 0.773903 Diphosphate [cytosol] | several | - | - | -
Cystathionine g lyase | H2O + L Cystathionine => 2-Oxobutanoate + L-Cysteine + Ammonium | cytosol | - | WP_065303100.1 | -
O succinylhomoserine lyase  L cysteine | L-Cysteine + O-Succinyl-L-homoserine => H+ + Succinate + L Cystathionine | cytosol | - | - | -